Methionine and cysteine metabolism in Bacillus subtilis QB928
Subsystem of AGORA2 Bacillus subtilis QB928, a genome-scale metabolic model of Bacillus subtilis QB928, version 2.01. It holds 28 reactions and 25 genes.

- O-Acetyl-L-homoserine + Reduced thioredoxin + thiosulfate(2-) <=> Acetate + H+ + L-homocysteine + Sulfite + Oxidized thioredoxin in the cytosol. O-Acetyl-L-homoserine acetate-lyase (EC 2.5.1.49), encoded by B657_RS06515. MetaNetX MNXR93985.
- O-Acetyl-L-serine + Reduced thioredoxin + thiosulfate(2-) <=> Acetate + L-cysteine + H+ + Sulfite + Oxidized thioredoxin in the cytosol. cysteine synthase (Thiosulfate) (EC 2.5.1.47), encoded by B657_RS00455 or B657_RS15815. MetaNetX MNXR82091.
- L-cysteine + H2O => Hydrogen sulfide + Ammonium + Pyruvate in the cytosol. Cysteine Desulfhydrase (EC 4.4.1.1), encoded by B657_RS14385 or (B657_RS16690 or B657_RS06520). MetaNetX MNXR82085.
- O-Acetyl-L-homoserine + Hydrogen sulfide => Acetate + H+ + L-homocysteine in the cytosol. O-acetylhomoserine (thiol)-lyase (EC 2.5.1.49), encoded by B657_RS06515. MetaNetX MNXR30666.
- L-homocysteine + L-serine => L-cystathionine + H2O in the cytosol. Cystathionine Beta-Synthase (EC 4.2.1.22), encoded by B657_RS14390. Rhea 10115; KEGG R01290; MetaNetX MNXR97019.
- L-cystathionine + H2O => 2-Oxobutanoate + L-cysteine + Ammonium in the cytosol. Cystathionine G-Lyase (EC 4.4.1.1), encoded by B657_RS14385. Rhea 14008; KEGG R01001; MetaNetX MNXR97012.
- H2O + O-Succinyl-L-homoserine <=> 2-Oxobutanoate + H+ + Ammonium + Succinate in the cytosol. O-succinylhomoserine lyase (elimination), reversible (EC 4.2.99.9), encoded by B657_RS06515. MetaNetX MNXR84197.
- L-cysteine + O-Succinyl-L-homoserine <=> L-cystathionine + H+ + Succinate in the cytosol. O-succinylhomoserine lyase reversible (EC 4.2.99.9), encoded by B657_RS06515. MetaNetX MNXR15065.
- L-cystathionine + H2O => L-homocysteine + Ammonium + Pyruvate in the cytosol. cystathionine b-lyase (EC 4.4.1.8), encoded by B657_RS16690 or B657_RS06520. MetaNetX MNXR93712.
- S-Adenosyl-L-methionine + L-homocysteine => S-Adenosyl-L-homocysteine + H+ + L-methionine in the cytosol. homocysteine S-methyltransferase (EC 2.1.1.10), encoded by B657_RS01485. MetaNetX MNXR2929.
- 5 Methyltetrahydropteroyltri L glutamate + S-Adenosyl-L-homocysteine + H+ <=> S-Adenosyl-L-methionine + Tetrahydropteroyltri L glutamate in the cytosol. Methyltransferase (EC 2.1.1.-), encoded by B657_RS07250. MetaNetX MNXR29256.
- S-Adenosyl-L-methionine + DNA cytosine => S-Adenosyl-L-homocysteine + DNA 5-methylcytosine + H+ in the cytosol. S-Adenosyl-L-methionine DNA cytosine-5--methyltransferase, encoded by B657_RS14400. MetaNetX MNXR59724.
- S-Adenosyl-L-homocysteine + H2O <=> Adenine + S-Ribosyl-L-homocysteine in the cytosol. S-adenosylhomocysteine nucleosidase reversible (EC 3.2.2.9), encoded by B657_RS14395 and B657_RS14395. MetaNetX MNXR579.
- S-Ribosyl-L-homocysteine => 4,5-dihydroxy-2,3-pentanedione + L-homocysteine in the cytosol. S-ribosylhomocysteine cleavage enzyme (EC 4.4.1.21), encoded by B657_RS16160. MetaNetX MNXR4623.
- L-homocysteine + S-Methyl-L-methionine => H+ + 2 L-methionine in the cytosol. Homocysteine Methyltransferase (EC 2.1.1.10), encoded by B657_RS01485. MetaNetX MNXR2930.
- ATP + H2O + L-methionine => S-Adenosyl-L-methionine + phosphate + Diphosphate in the cytosol. Methionine Adenosyltransferase (EC 2.5.1.6), encoded by B657_RS16100. Rhea 21083; KEGG R00177; MetaNetX MNXR101407.
- L-Methionine Sulfoxide + Reduced thioredoxin <=> H2O + L-methionine + Oxidized thioredoxin in the cytosol. L-methionine-S-oxide reductase, reversible (EC 1.8.4.13, 1.8.4.14), encoded by B657_RS11810. MetaNetX MNXR83306.
- 5 Methyltetrahydropteroyltri L glutamate + L-homocysteine => L-methionine + Tetrahydropteroyltri L glutamate in the cytosol. 5 methyltetrahydropteroyltriglutamate homocysteine S methyltransferase (EC 2.1.1.14), encoded by B657_RS07250. MetaNetX MNXR7613.
- O-Acetyl-L-homoserine + L-cysteine => Acetate + L-cystathionine + H+ in the cytosol. O-Acetyl-L-homoserine succinate-lyase (adding cysteine) (EC 2.5.1.48), encoded by B657_RS06515. MetaNetX MNXR79604.
- O-Acetyl-L-serine + Hydrogen sulfide => Acetate + L-cysteine + H+ in the cytosol. cysteine synthase (EC 2.5.1.47), encoded by B657_RS00455 or B657_RS15815. MetaNetX MNXR30965.
- 2-Hydroxy-3-keto-5-methylthiopentenyl-1-phosphate => 2,3-diketo-5-methylthio-1-phosphopentane in the cytosol. 2-Hydroxy-3-keto-5-methylthiopentenyl-1-phosphate isomerase (EC 5.3.2.5), encoded by B657_RS07475. MetaNetX MNXR20759.
- 2,3-diketo-5-methylthio-1-phosphopentane + H2O => 1,2-Dihydroxy-5-(Methylthio)Pent-1-En-3-One + H+ + phosphate in the cytosol. Acireductone Synthase (Homo Sapiens), encoded by B657_RS07480. MetaNetX MNXR71471.
- 1,2-Dihydroxy-5-(Methylthio)Pent-1-En-3-One + O2 => 2-keto-4-methylthiobutyrate + Formate + H+ in the cytosol. Acireductone Dixoygenase 1 (Homo Sapiens), encoded by B657_RS07490. MetaNetX MNXR81721.
- 2-keto-4-methylthiobutyrate + L-glutamate => 2-Oxoglutarate + L-methionine in the cytosol. 2-keto-4-methylthiobutyrate transamination (EC 2.6.1.5, 2.6.1.57), encoded by B657_RS19940 or B657_RS07470. KEGG R07396; MetaNetX MNXR95923.
- L-homoserine + Succinyl-CoA => CoA + O-Succinyl-L-homoserine in the cytosol. homoserine O-succinyltransferase (EC 2.3.1.46), encoded by B657_RS11925. MetaNetX MNXR3051.
- Phosphoadenosine phosphosulfate + Reduced thioredoxin => 2 H+ + adenosine 3,5-bismonophosphate(4-) + Sulfite + Oxidized thioredoxin in the cytosol. RE3009C, encoded by (B657_RS08540 or B657_RS06010) and (B657_RS06010 or B657_RS08540). MetaNetX MNXR83571.
- Acetyl-CoA + L-serine => O-Acetyl-L-serine + CoA in the cytosol. Serine acetyltransferase (EC 2.3.1.30), encoded by B657_RS00640. MetaNetX MNXR4808.
- L-serine => Ammonium + Pyruvate in the cytosol. L-Serine Ammonia-Lyase Ec:4.3.1.17, encoded by B657_RS08685 and B657_RS08680. MetaNetX MNXR84190.

Genes: B657_RS07250, B657_RS14395, B657_RS06515, B657_RS14400, B657_RS14385, B657_RS16690, B657_RS06520, B657_RS00455, B657_RS15815, B657_RS14390, B657_RS07490, B657_RS07480, B657_RS01485, B657_RS07475, B657_RS11925, B657_RS16100, B657_RS11810, B657_RS08540, B657_RS06010, B657_RS16160, B657_RS00640, B657_RS19940, B657_RS07470, B657_RS08685, B657_RS08680